Starch and sucrose metabolism in Fusobacterium nucleatum
Subsystem of Fusobacterium nucleatum subsp. vincentii 4_1_13 (gabrielatof/MCF7-Fn-MetabolicModel), a genome-scale metabolic model of Fusobacterium nucleatum. It holds 6 reactions and 3 genes.

reaction | equation | compartment | EC | gene rule | PMID
AMALT1: Amylomaltase (maltotriose) | Maltose + maltotriose → D-glucose + Maltotetraose | cytoplasm | 2.4.1.25 | 469606.3.peg.1271 | -
AMALT2: Amylomaltase (maltotetraose) | Maltose + Maltotetraose → D-glucose + maltopentaose | cytoplasm | 2.4.1.25 | 469606.3.peg.1271 | -
AMALT3: Amylomaltase (maltopentaose) | Maltose + maltopentaose → D-glucose + Maltohexaose | cytoplasm | 2.4.1.25 | 469606.3.peg.1271 | -
AMALT4: Amylomaltase (maltohexaose) | Maltose + Maltohexaose → D-glucose + maltoheptaose | cytoplasm | 2.4.1.25 | 469606.3.peg.1271 | -
GLCP3: Glycogen phosphorylase | Glycogen + H+ + phosphate ⇌ D-Glucose 1-phosphate + glycogen(n-1) | cytoplasm | - | 469606.3.peg.1270 | -
GLCS3: Glycogen synthase ADPGlc | ADP alpha-D-glucoside(2-) + glycogen(n-1) ⇌ ADP + Glycogen | cytoplasm | - | 469606.3.peg.1266 | -